KBase model GCF_000064305.2: Amino sugar and nucleotide sugar metabolism
Organism: Flavobacterium psychrophilum JIP02/86
10 reactions and 11 genes.
The model file names no subsystems; reactions are grouped by the subsystem or pathway that their identifiers have in BiGG, VMH, KEGG or MetaCyc, so a group may be only a fragment of its pathway.

1. UDP-N-acetyl-D-glucosamine 2-epimerase (rxn00292_c0), EC 3.2.1.183, 5.1.3.14
   H2O + UDP-N-acetylglucosamine => UDP + N-Acetyl-D-mannosamine  (cytosol)
   Genes: FP1285 and FP1255

2. phosphoenolpyruvate:N-acetyl-D-mannosamine C-(1-carboxyvinyl)transferase (phosphate-hydrolysing, 2-carboxy-2-oxoethyl-forming) (rxn01316_c0), EC 2.5.1.56, 4.1.3.19
   H2O + Phosphoenolpyruvate + N-Acetyl-D-mannosamine => Phosphate + Neu5Ac  (cytosol)
   Genes: FP1256

3. CTP:N-acetylneuraminate cytidylyltransferase (rxn00827_c0), EC 2.7.7.43
   CTP + Neu5Ac => PPi + H+ + CMP-N-acetylneuraminate  (cytosol)
   Genes: FP1257

4. UDP-N-acetyl-D-glucosamine 4-epimerase (rxn00295_c0), EC 5.1.3.2, 5.1.3.7
   UDP-N-acetylglucosamine <=> UDP-N-acetyl-D-galactosamine  (cytosol)
   Genes: FP1641 and FP1281 and FP0406

5. UDP-N-acetyl-D-glucosamine 2-epimerase (rxn00297_c0), EC 5.1.3.14
   UDP-N-acetylglucosamine <=> UDP-N-acetyl-D-mannosamine  (cytosol)
   Genes: FP1285 and FP1255

6. UDP-N-acetylmuramate:NADP+ oxidoreductase (rxn02285_c0), EC 1.1.1.158, 1.3.1.98
   NADP + UDP-MurNAc <=> NADPH + H+ + UDP-N-acetylglucosamine enolpyruvate  (cytosol)
   Genes: FP1996

7. Phosphoenolpyruvate:UDP-N-acetyl-D-glucosamine 1-carboxyvinyl-transferase (rxn00461_c0), EC 2.5.1.7
   UDP-N-acetylglucosamine + Phosphoenolpyruvate <=> Phosphate + UDP-N-acetylglucosamine enolpyruvate  (cytosol)
   Genes: FP2014

8. chitobiose N-acetylglucosaminohydrolase (rxn00016_c0), EC 3.2.1.52
   H2O + Chitobiose => 2 N-Acetyl-D-glucosamine  (cytosol)
   Genes: FP0758

9. D-Glucosamine 1-phosphate 1,6-phosphomutase (rxn01485_c0), EC 5.4.2.10
   D-Glucosamine1-phosphate <=> D-Glucosamine phosphate  (cytosol)
   Genes: FP0854

10. Acetyl-CoA:D-glucosamine-1-phosphate N-acetyltransferase (rxn03638_c0), EC 2.3.1.157
   Acetyl-CoA + D-Glucosamine1-phosphate => CoA + H+ + N-Acetyl-D-glucosamine1-phosphate  (cytosol)